One subsystem of AGORA 1.03 Lactobacillus brevis subsp. gravesensis ATCC 27305, a genome-scale metabolic model of Lactobacillus brevis subsp. gravesensis ATCC 27305: 16 reactions and 11 genes.

- cellobiose + H2O -> 2 D-glucose in the cytosol. 1,4-beta-D-Glucan glucohydrolase (EC 3.2.1.21, 3.2.1.74), encoded by 525310.3.peg.1928.
- H2O + alpha-Methyl-D-glucoside <-> D-glucose + methanol in the cytosol. beta-glucosidase (methyl-alpha-D-glucoside), encoded by 525310.3.peg.1928.
- H2O + beta-Methylglucoside <-> D-glucose + methanol in the cytosol. beta-glucosidase, encoded by 525310.3.peg.1928.
- Maltose + phosphate <-> beta D-Glucose 1-phosphate + D-glucose in the cytosol. Maltose phosphorylase, encoded by 525310.3.peg.371 or 525310.3.peg.984.
- phosphate + Trehalose <-> beta D-Glucose 1-phosphate + D-glucose in the cytosol. alpha,alpha-Trehalose:orthophosphate beta-D-glucosyltransferase, encoded by 525310.3.peg.371 or 525310.3.peg.984.
- cellobiose + H2O <-> 2 beta D-glucose in the cytosol. 1,4-beta-D-Glucan glucohydrolase, reversible, encoded by 525310.3.peg.1928.
- Dextrin + 5 H2O -> 6 D-glucose in the cytosol. Maltodextrin glucosidase (dextrin), encoded by 525310.3.peg.418 or 525310.3.peg.619 or 525310.3.peg.897.
- H2O + Isomaltose, Brachiose -> 2 D-glucose in the cytosol. Isomaltose 6-alpha-D-glucanohydrolase, encoded by 525310.3.peg.418 or 525310.3.peg.619 or 525310.3.peg.897.
- H2O + maltoheptaose -> D-glucose + Maltohexaose in the cytosol. Maltodextrin glucosidase (maltoheptaose) (EC 3.2.1.20), encoded by 525310.3.peg.418 or 525310.3.peg.619 or 525310.3.peg.897.
- H2O + Maltohexaose -> D-glucose + maltopentaose in the cytosol. Maltodextrin glucosidase (maltohexaose) (EC 3.2.1.20), encoded by 525310.3.peg.418 or 525310.3.peg.619 or 525310.3.peg.897.
- H2O + maltopentaose -> D-glucose + Maltotetraose in the cytosol. Maltodextrin glucosidase (maltopentaose) (EC 3.2.1.20, 3.2.1.74), encoded by 525310.3.peg.418 or 525310.3.peg.619 or 525310.3.peg.897.
- H2O + Maltotetraose -> D-glucose + maltotriose in the cytosol. Maltodextrin glucosidase (maltotetraose), encoded by 525310.3.peg.418 or 525310.3.peg.619 or 525310.3.peg.897.
- H2O + maltotriose -> D-glucose + Maltose in the cytosol. Maltodextrin Glucosidase (Maltotriose) (EC 3.2.1.20), encoded by 525310.3.peg.418 or 525310.3.peg.619 or 525310.3.peg.897.
- H2O + Maltose -> 2 D-glucose in the cytosol. Alpha-Glucosidase (EC 3.2.1.20), encoded by 525310.3.peg.1682 or 525310.3.peg.418 or 525310.3.peg.619 or 525310.3.peg.897.
- Acetyl-CoA + Maltose <-> Acetyl-maltose + CoA in the cytosol. maltose O-acetyltransferase (EC 2.3.1.79), encoded by 525310.3.peg.1274 or 525310.3.peg.1424 or 525310.3.peg.1925.
- phosphate + alpha,alpha-Trehalose 6-phosphate <-> D-Glucose 1-phosphate + D-Glucose 6-phosphate in the cytosol. trehalose 6-phosphate:phosphate b-D-glucosyltransferase, encoded by 525310.3.peg.2455.

Genes: 525310.3.peg.1928, 525310.3.peg.418, 525310.3.peg.619, 525310.3.peg.897, 525310.3.peg.1682, 525310.3.peg.1274, 525310.3.peg.1424, 525310.3.peg.1925, 525310.3.peg.371, 525310.3.peg.984, 525310.3.peg.2455

Subsystem: Starch and sucrose metabolism